thiamine salvage IV (yeast) in an organism or community that the file does not name
Subsystem of GCA_000026225.1 (dienerlab/2026_strain_course), a genome-scale metabolic model of an organism or community that the file does not name. It holds 6 reactions and 14 genes.

1. ATP:4-amino-5-hydroxymethyl-2-methylpyrimidine 5-phosphotransferase (rxn02484_c0), EC 2.7.1.49
   ATP + Toxopyrimidine → H+ + ADP + 4-Amino-5-phosphomethyl-2-methylpyrimidine  (cytosol)
   Genes: CU928158_2_2078 or CU928158_2_694
   KEGG R03471; MetaNetX MNXR100664

2. ATP:4-amino-2-methyl-5-phosphomethylpyrimidine phosphotransferase (rxn03108_c0), EC 2.7.4.7
   H+ + ATP + 4-Amino-5-phosphomethyl-2-methylpyrimidine ⇌ ADP + 4-Amino-2-methyl-5-diphosphomethylpyrimidine  (cytosol)
   Genes: CU928158_2_2078
   KEGG R04509; MetaNetX MNXR103045

3. 2-methyl-4-amino-5-hydroxymethylpyrimidine-diphosphate:4-methyl-5-(2-phosphoethyl)-thiazole 2-methyl-4-aminopyridine-5-methenyltransferase (rxn02305_c0), EC 2.5.1.3
   4-Methyl-5--2-phosphoethyl-thiazole + 4-Amino-2-methyl-5-diphosphomethylpyrimidine → PPi + Thiamine phosphate  (cytosol)
   Genes: CU928158_2_3563
   KEGG R03223; MetaNetX MNXR104908

4. thiamin monophosphate phosphohydrolase (rxn01539_c0), EC 3.1.3.1
   H2O + Thiamine phosphate → Phosphate + Thiamin  (cytosol)
   Genes: CU928158_2_1074 or CU928158_2_1214 or CU928158_2_1589 or CU928158_2_2508 or CU928158_2_2893 or CU928158_2_297 or CU928158_2_2985 or CU928158_2_3064 or CU928158_2_3789 or CU928158_2_3930
   KEGG R02135; MetaNetX MNXR104823

5. thiamine-phosphate diphosphorylase (rxn23042_c0), EC 2.5.1.3
   H+ + 4-Amino-2-methyl-5-diphosphomethylpyrimidine + 2-(2-Carboxy-4-methylthiazol-5-yl)ethyl phosphate → PPi + CO2 + Thiamine phosphate  (cytosol)
   Genes: CU928158_2_3563

6. ATP:4-methyl-5-(2-hydroxyethyl)-thiazole 2-phosphotransferase (rxn03075_c0), EC 2.7.1.50
   ATP + 4-Methyl-5--2-hydroxyethyl-thiazole → H+ + ADP + 4-Methyl-5--2-phosphoethyl-thiazole  (cytosol)
   Genes: CU928158_2_2079
   KEGG R04448; MetaNetX MNXR100611

Genes: CU928158_2_1074, CU928158_2_1214, CU928158_2_1589, CU928158_2_2508, CU928158_2_2893, CU928158_2_297, CU928158_2_2985, CU928158_2_3064, CU928158_2_3789, CU928158_2_3930, CU928158_2_3563, CU928158_2_2078, CU928158_2_694, CU928158_2_2079